One subsystem of Model Exported from COBRA Toolbox (hongzhonglu/yeast_GEM_multi_omics_analysis), a genome-scale metabolic model of Saccharomyces cerevisiae S288C: 10 reactions and 7 genes.

- ATP + PRPP => 5-phosphoribosyl-ATP + diphosphate in the cytoplasm. ATP phosphoribosyltransferase, encoded by HIS1.
- 5-phosphoribosyl-ATP + H2O => 1-(5-phosphoribosyl)-5'-AMP + diphosphate + H+ in the cytoplasm. phosphoribosyl-ATP pyrophosphatase, encoded by HIS4.
- 1-(5-phosphoribosyl)-5'-AMP + H2O => 1-(5-phospho-D-ribosyl)-5-[(5-phospho-D-ribosylamino)methylideneamino]imidazole-4-carboxamide in the cytoplasm. phosphoribosyl-AMP cyclohydrolase, encoded by HIS4.
- 1-(5-phospho-D-ribosyl)-5-[(5-phospho-D-ribosylamino)methylideneamino]imidazole-4-carboxamide => 5-[(5-phospho-1-deoxy-D-ribulos-1-ylamino)methylideneamino]-1-(5-phospho-D-ribosyl)imidazole-4-carboxamide in the cytoplasm. 1-(5-phosphoribosyl)-5-[(5-phosphoribosylamino)methylideneamino)imidazole-4-carboxamide isomerase, encoded by HIS6.
- 5-[(5-phospho-1-deoxy-D-ribulos-1-ylamino)methylideneamino]-1-(5-phospho-D-ribosyl)imidazole-4-carboxamide + L-glutamine => AICAR + D-erythro-1-(imidazol-4-yl)glycerol 3-phosphate + H+ + L-glutamate in the cytoplasm. Imidazole-glycerol-3-phosphate synthase, encoded by HIS7.
- D-erythro-1-(imidazol-4-yl)glycerol 3-phosphate => 3-(imidazol-4-yl)-2-oxopropyl dihydrogen phosphate + H2O in the cytoplasm. imidazoleglycerol-phosphate dehydratase, encoded by HIS3.
- 3-(imidazol-4-yl)-2-oxopropyl dihydrogen phosphate + L-glutamate => 2-oxoglutarate + L-histidinol phosphate in the cytoplasm. histidinol-phosphate transaminase, encoded by HIS5.
- H2O + L-histidinol phosphate => L-histidinol + phosphate in the cytoplasm. histidinol-phosphatase, encoded by HIS2.
- H2O + L-histidinol + 2 NAD => 3 H+ + L-histidine + 2 NADH in the cytoplasm. histidinol dehydrogenase, encoded by HIS4.
- H2O + raffinose => D-fructose + melibiose in the cytoplasm. raffinose invertase, no gene assigned. model.S(612,2007) curated (PR #222)

Subsystem: Histidine metabolism